Selenoamino acid metabolism in an organism or community that the file does not name
Subsystem of SRR9219910.asm1 (Gibbons-Lab/2021_microbiome_course_data), a genome-scale metabolic model of an organism or community that the file does not name. It holds 4 reactions and 6 genes.
The model file names no subsystems; reactions are grouped by the subsystem or pathway that their identifiers have in BiGG, VMH, KEGG or MetaCyc, so a group may be only a fragment of its pathway.

reaction | equation | compartment | EC | gene rule | PMID
SELADT: Selenate adenylyltransferase | ATP + H+ + Selenate → Adenylylselenate + Diphosphate | cytosol | 2.7.7.4 | k141_39_117 or (k141_39_118 and k141_39_119) | -
ADSELK: Adenylyl-selenate kinase | Adenylylselenate + ATP → 3'-Phosphoadenylylselenate + ADP + H+ | cytosol | 2.7.1.25 | k141_39_117 or (k141_39_118 and k141_39_119) | -
ACSERL: O3-Acetyl-L-serine acetate-lyase (adding hydrogen sulfide), cytosol | O-Acetyl-L-serine + Selenide → Acetate + Selenocysteine | cytosol | 2.5.1.47 | k141_30_4 or k141_44_4 | -
SELCYSLY3: Selenocysteine lyase (nadph) | NADPH + Selenocysteine → L-Alanine + NADP+ + Selenide | cytosol | - | k141_107_9 | -

Genes: k141_30_4, k141_44_4, k141_39_117, k141_39_118, k141_39_119, k141_107_9